Cardiolipin Biosynthesis CL(14:0/a-15:0/20:0/21:0) (SMP0299665)

Organism: Mus musculus
Category: Metabolite Pathway / Metabolic

Description:
Cardiolipin (CL) is an important component of the inner mitochondrial membrane where it constitutes about 20% of the total lipid composition. It is essential for the optimal function of numerous enzymes that are involved in mitochondrial energy metabolism (Wikipedia). Cardiolipin biosynthesis occurs mainly in the mitochondria, but there also exists an alternative synthesis route for CDP-diacylglycerol that takes place in the endoplasmic reticulum. This second route may supplement this pathway. All membrane-localized enzymes are coloured dark green in the image. First, dihydroxyacetone phosphate (or glycerone phosphate) from glycolysis is used by the cytosolic enzyme glycerol-3-phosphate dehydrogenase [NAD(+)] to synthesize sn-glycerol 3-phosphate. Second, the mitochondrial outer membrane enzyme glycerol-3-phosphate acyltransferase esterifies an acyl-group to the sn-1 position of sn-glycerol 3-phosphate to form 1-acyl-sn-glycerol 3-phosphate (lysophosphatidic acid or LPA). Third, the enzyme 1-acyl-sn-glycerol-3-phosphate acyltransferase converts LPA into phosphatidic acid (PA or 1,2-diacyl-sn-glycerol 3-phosphate) by esterifying an acyl-group to the sn-2 position of the glycerol backbone. PA is then transferred to the inner mitochondrial membrane to continue cardiolipin synthesis. Fourth, magnesium-dependent phosphatidate cytidylyltransferase catalyzes the conversion of PA into CDP-diacylglycerol. Fifth, CDP-diacylglycerol--glycerol-3-phosphate 3-phosphatidyltransferase synthesizes phosphatidylglycerophosphate (PGP). Sixth, phosphatidylglycerophosphatase and protein-tyrosine phosphatase dephosphorylates PGP to form phosphatidylglycerol (PG). Last, cardiolipin synthase catalyzes the synthesis of cardiolipin by transferring a phosphatidyl group from a second CDP-diacylglycerol to PG. It requires a divalent metal cation cofactor.

Proteins:
Glycerol-3-phosphate dehydrogenase [NAD(+)], cytoplasmic (Gpd1, P13707); Glycerol-3-phosphate dehydrogenase [NAD(+)], cytoplasmic (Gpd1, Q5DTS5); 1-Acyl-sn-glycerol-3-phosphate acyltransferase epsilon (Agpat5, Q9D1E8); 1-acyl-sn-glycerol-3-phosphate acyltransferase epsilon (Agpat5, Q8CGN6); Phosphatidate cytidylyltransferase 2 (Cds2, Q99L43); Phosphatidate cytidylyltransferase 2 (Cds2, Q6NSU1); CDP-diacylglycerol--glycerol-3-phosphate 3-phosphatidyltransferase, mitochondrial (Pgs1, Q8BHF7); CDP-diacylglycerol--glycerol-3-phosphate 3-phosphatidyltransferase, mitochondrial (Pgs1, Q8R4R7); Phosphatidylglycerophosphatase and protein-tyrosine phosphatase 1 (Ptpmt1, Q66GT5); Phosphatidylglycerophosphatase and protein-tyrosine phosphatase 1 (Ptpmt1, Q9D622); Glycerol-3-phosphate acyltransferase; Cardiolipin synthase

Genes in the diagram:
Gpam, Crls1

Metabolites:
CDP-DG(14:0/18:1(9Z)); Coenzyme A; Cytidine monophosphate; Cytidine triphosphate; Dihydroxyacetone phosphate; Glycerol 3-phosphate; Hydrogen Ion; LysoPA(14:0/0:0); NAD; NADH; Oleoyl-CoA; PA(14:0/18:1(9Z)); PG(16:0/16:0); PGP(14:0/18:1(9Z)); Phosphate; Pyrophosphate; Tetradecanoyl-CoA ; Water

Reactions among these elements:
1. Dihydroxyacetone phosphate + NADH => Glycerol 3-phosphate + NAD; catalysed by Glycerol-3-phosphate dehydrogenase [NAD(+)], cytoplasmic (Gpd1)
2. CDP-DG(14:0/18:1(9Z)) + Glycerol 3-phosphate => PGP(14:0/18:1(9Z)) + Cytidine monophosphate; catalysed by CDP-diacylglycerol--glycerol-3-phosphate 3-phosphatidyltransferase, mitochondrial
3. Tetradecanoyl-CoA  + Glycerol 3-phosphate => Coenzyme A + LysoPA(14:0/0:0); catalysed by Glycerol-3-phosphate acyltransferase (Gpam), glycerol-3-phosphate acyltransferase
4. LysoPA(14:0/0:0) + Oleoyl-CoA => Coenzyme A + PA(14:0/18:1(9Z)); catalysed by 1-Acyl-sn-glycerol-3-phosphate acyltransferase epsilon

References:
PMID 3027100, PMID 3755721, PMID 3015943, PMID 1721057, PMID 16682971, PMID 16141072